Nitrogen metabolism in Cyanobium gracile PCC 6307
Subsystem of KBase model GCF_000316515.1, a genome-scale metabolic model of Cyanobium gracile PCC 6307. It holds 3 reactions and 6 genes.
The model file names no subsystems; reactions are grouped by the subsystem or pathway that their identifiers have in BiGG, VMH, KEGG or MetaCyc, so a group may be only a fragment of its pathway.

- H+ + H2CO3 ⇌ H2O + CO2 in the cytosol. carbonate hydro-lyase (carbon-dioxide-forming) (EC 4.2.1.1), encoded by CYAGR_RS04165 and CYAGR_RS09940 and CYAGR_RS04845 and CYAGR_RS11845.
- 2 H2O + NH3 + 6 Oxidizedferredoxin ⇌ 8 H+ + Nitrite + 6 Reducedferredoxin in the cytosol. Ammonia:ferredoxin oxidoreductase (EC 1.7.7.1), encoded by CYAGR_RS11535.
- 3 NADH + 5 H+ + Nitrite → 2 H2O + 3 NAD + NH3 in the cytosol. ammonium-hydroxide:NADP+ oxidoreductase (EC 1.6.6.-, 1.7.1.15, 1.7.1.4), encoded by CYAGR_RS11505.